HepG2_ecModel (SysBioChalmers/EnzymeConstrained_humanModels): Transport (part 23 of 67)
Organism: an organism or community that the file does not name
14305 reactions and 619 genes.
The model file names no subsystems; reactions are grouped by the subsystem or pathway that their identifiers have in BiGG, VMH, KEGG or MetaCyc, so a group may be only a fragment of its pathway.

4872. (No7) (HMR_1152No7)
   0.000606502 prot_Q9HBI6 [extracellular] + pmet_HMR_1152 [peroxisome] → 6,7-dihydro-5-oxo-LTB4 [peroxisome] + NADP+ [peroxisome]

4873. (No8) (HMR_1152No8)
   2.17865e-05 prot_Q9HCS2 [extracellular] + pmet_HMR_1152 [peroxisome] → 6,7-dihydro-5-oxo-LTB4 [peroxisome] + NADP+ [peroxisome]

4874. (No1) (HMR_1153No1)
   2.17865e-05 prot_P10635 [extracellular] + pmet_HMR_1153 [cytosol] → 6,7-dihydro-LTB4 [cytosol] + NADP+ [cytosol]

4875. (No2) (HMR_1153No2)
   2.17865e-05 prot_P20815 [extracellular] + pmet_HMR_1153 [cytosol] → 6,7-dihydro-LTB4 [cytosol] + NADP+ [cytosol]

4876. (No3) (HMR_1153No3)
   5.31632e-06 prot_P11511 [extracellular] + pmet_HMR_1153 [cytosol] → 6,7-dihydro-LTB4 [cytosol] + NADP+ [cytosol]

4877. (No4) (HMR_1153No4)
   2.17865e-05 prot_P04798 [extracellular] + pmet_HMR_1153 [cytosol] → 6,7-dihydro-LTB4 [cytosol] + NADP+ [cytosol]

4878. (No5) (HMR_1153No5)
   2.17865e-05 prot_P24462 [extracellular] + pmet_HMR_1153 [cytosol] → 6,7-dihydro-LTB4 [cytosol] + NADP+ [cytosol]

4879. (No6) (HMR_1153No6)
   2.17865e-05 prot_Q96SQ9 [extracellular] + pmet_HMR_1153 [cytosol] → 6,7-dihydro-LTB4 [cytosol] + NADP+ [cytosol]

4880. (No7) (HMR_1153No7)
   0.000606502 prot_Q9HBI6 [extracellular] + pmet_HMR_1153 [cytosol] → 6,7-dihydro-LTB4 [cytosol] + NADP+ [cytosol]

4881. (No8) (HMR_1153No8)
   2.17865e-05 prot_Q9HCS2 [extracellular] + pmet_HMR_1153 [cytosol] → 6,7-dihydro-LTB4 [cytosol] + NADP+ [cytosol]

4882. (No1) (HMR_1154No1)
   2.17865e-05 prot_P10635 [extracellular] + pmet_HMR_1154 [mitochondria] → 6,7-dihydro-LTB4 [mitochondria] + NADP+ [mitochondria]

4883. (No2) (HMR_1154No2)
   2.17865e-05 prot_P20815 [extracellular] + pmet_HMR_1154 [mitochondria] → 6,7-dihydro-LTB4 [mitochondria] + NADP+ [mitochondria]

4884. (No3) (HMR_1154No3)
   5.31632e-06 prot_P11511 [extracellular] + pmet_HMR_1154 [mitochondria] → 6,7-dihydro-LTB4 [mitochondria] + NADP+ [mitochondria]

4885. (No4) (HMR_1154No4)
   2.17865e-05 prot_P04798 [extracellular] + pmet_HMR_1154 [mitochondria] → 6,7-dihydro-LTB4 [mitochondria] + NADP+ [mitochondria]

4886. (No5) (HMR_1154No5)
   2.17865e-05 prot_P24462 [extracellular] + pmet_HMR_1154 [mitochondria] → 6,7-dihydro-LTB4 [mitochondria] + NADP+ [mitochondria]

4887. (No6) (HMR_1154No6)
   2.17865e-05 prot_Q96SQ9 [extracellular] + pmet_HMR_1154 [mitochondria] → 6,7-dihydro-LTB4 [mitochondria] + NADP+ [mitochondria]

4888. (No7) (HMR_1154No7)
   0.000606502 prot_Q9HBI6 [extracellular] + pmet_HMR_1154 [mitochondria] → 6,7-dihydro-LTB4 [mitochondria] + NADP+ [mitochondria]

4889. (No8) (HMR_1154No8)
   2.17865e-05 prot_Q9HCS2 [extracellular] + pmet_HMR_1154 [mitochondria] → 6,7-dihydro-LTB4 [mitochondria] + NADP+ [mitochondria]

4890. (No1) (HMR_1155No1)
   2.17865e-05 prot_P10635 [extracellular] + pmet_HMR_1155 [endoplasmic reticulum] → 6,7-dihydro-LTB4 [endoplasmic reticulum] + NADP+ [endoplasmic reticulum]

4891. (No2) (HMR_1155No2)
   2.17865e-05 prot_P20815 [extracellular] + pmet_HMR_1155 [endoplasmic reticulum] → 6,7-dihydro-LTB4 [endoplasmic reticulum] + NADP+ [endoplasmic reticulum]

4892. (No3) (HMR_1155No3)
   5.31632e-06 prot_P11511 [extracellular] + pmet_HMR_1155 [endoplasmic reticulum] → 6,7-dihydro-LTB4 [endoplasmic reticulum] + NADP+ [endoplasmic reticulum]

4893. (No4) (HMR_1155No4)
   2.17865e-05 prot_P04798 [extracellular] + pmet_HMR_1155 [endoplasmic reticulum] → 6,7-dihydro-LTB4 [endoplasmic reticulum] + NADP+ [endoplasmic reticulum]

4894. (No5) (HMR_1155No5)
   2.17865e-05 prot_P24462 [extracellular] + pmet_HMR_1155 [endoplasmic reticulum] → 6,7-dihydro-LTB4 [endoplasmic reticulum] + NADP+ [endoplasmic reticulum]

4895. (No6) (HMR_1155No6)
   2.17865e-05 prot_Q96SQ9 [extracellular] + pmet_HMR_1155 [endoplasmic reticulum] → 6,7-dihydro-LTB4 [endoplasmic reticulum] + NADP+ [endoplasmic reticulum]

4896. (No7) (HMR_1155No7)
   0.000606502 prot_Q9HBI6 [extracellular] + pmet_HMR_1155 [endoplasmic reticulum] → 6,7-dihydro-LTB4 [endoplasmic reticulum] + NADP+ [endoplasmic reticulum]

4897. (No8) (HMR_1155No8)
   2.17865e-05 prot_Q9HCS2 [extracellular] + pmet_HMR_1155 [endoplasmic reticulum] → 6,7-dihydro-LTB4 [endoplasmic reticulum] + NADP+ [endoplasmic reticulum]

4898. (No1) (HMR_1156No1)
   2.17865e-05 prot_P10635 [extracellular] + pmet_HMR_1156 [peroxisome] → 6,7-dihydro-LTB4 [peroxisome] + NADP+ [peroxisome]

4899. (No2) (HMR_1156No2)
   2.17865e-05 prot_P20815 [extracellular] + pmet_HMR_1156 [peroxisome] → 6,7-dihydro-LTB4 [peroxisome] + NADP+ [peroxisome]

4900. (No3) (HMR_1156No3)
   5.31632e-06 prot_P11511 [extracellular] + pmet_HMR_1156 [peroxisome] → 6,7-dihydro-LTB4 [peroxisome] + NADP+ [peroxisome]

4901. (No4) (HMR_1156No4)
   2.17865e-05 prot_P04798 [extracellular] + pmet_HMR_1156 [peroxisome] → 6,7-dihydro-LTB4 [peroxisome] + NADP+ [peroxisome]

4902. (No5) (HMR_1156No5)
   2.17865e-05 prot_P24462 [extracellular] + pmet_HMR_1156 [peroxisome] → 6,7-dihydro-LTB4 [peroxisome] + NADP+ [peroxisome]

4903. (No6) (HMR_1156No6)
   2.17865e-05 prot_Q96SQ9 [extracellular] + pmet_HMR_1156 [peroxisome] → 6,7-dihydro-LTB4 [peroxisome] + NADP+ [peroxisome]

4904. (No7) (HMR_1156No7)
   0.000606502 prot_Q9HBI6 [extracellular] + pmet_HMR_1156 [peroxisome] → 6,7-dihydro-LTB4 [peroxisome] + NADP+ [peroxisome]

4905. (No8) (HMR_1156No8)
   2.17865e-05 prot_Q9HCS2 [extracellular] + pmet_HMR_1156 [peroxisome] → 6,7-dihydro-LTB4 [peroxisome] + NADP+ [peroxisome]

4906. (No1) (HMR_1157No1)
   0.000231481 prot_O60488 [extracellular] + pmet_HMR_1157 [cytosol] → 6,7-dihydro-5-oxo-LTB4 [cytosol] + ATP [cytosol] + CoA [cytosol]

4907. (No2) (HMR_1157No2)
   0.000231481 prot_O95573 [extracellular] + pmet_HMR_1157 [cytosol] → 6,7-dihydro-5-oxo-LTB4 [cytosol] + ATP [cytosol] + CoA [cytosol]

4908. (No3) (HMR_1157No3)
   0.000231481 prot_O14975 [extracellular] + pmet_HMR_1157 [cytosol] → 6,7-dihydro-5-oxo-LTB4 [cytosol] + ATP [cytosol] + CoA [cytosol]

4909. (No4) (HMR_1157No4)
   0.000231481 prot_P33121 [extracellular] + pmet_HMR_1157 [cytosol] → 6,7-dihydro-5-oxo-LTB4 [cytosol] + ATP [cytosol] + CoA [cytosol]

4910. (No5) (HMR_1157No5)
   0.000231481 prot_Q9UKU0 [extracellular] + pmet_HMR_1157 [cytosol] → 6,7-dihydro-5-oxo-LTB4 [cytosol] + ATP [cytosol] + CoA [cytosol]

4911. (No6) (HMR_1157No6)
   0.000231481 prot_Q9ULC5 [extracellular] + pmet_HMR_1157 [cytosol] → 6,7-dihydro-5-oxo-LTB4 [cytosol] + ATP [cytosol] + CoA [cytosol]

4912. (No1) (HMR_1158No1)
   0.000231481 prot_O60488 [extracellular] + pmet_HMR_1158 [mitochondria] → 6,7-dihydro-5-oxo-LTB4 [mitochondria] + ATP [mitochondria] + CoA [mitochondria]

4913. (No2) (HMR_1158No2)
   0.000231481 prot_O95573 [extracellular] + pmet_HMR_1158 [mitochondria] → 6,7-dihydro-5-oxo-LTB4 [mitochondria] + ATP [mitochondria] + CoA [mitochondria]

4914. (No3) (HMR_1158No3)
   0.000231481 prot_O14975 [extracellular] + pmet_HMR_1158 [mitochondria] → 6,7-dihydro-5-oxo-LTB4 [mitochondria] + ATP [mitochondria] + CoA [mitochondria]

4915. (No4) (HMR_1158No4)
   0.000231481 prot_P33121 [extracellular] + pmet_HMR_1158 [mitochondria] → 6,7-dihydro-5-oxo-LTB4 [mitochondria] + ATP [mitochondria] + CoA [mitochondria]

4916. (No5) (HMR_1158No5)
   0.000231481 prot_Q9UKU0 [extracellular] + pmet_HMR_1158 [mitochondria] → 6,7-dihydro-5-oxo-LTB4 [mitochondria] + ATP [mitochondria] + CoA [mitochondria]

4917. (No6) (HMR_1158No6)
   0.000231481 prot_Q9ULC5 [extracellular] + pmet_HMR_1158 [mitochondria] → 6,7-dihydro-5-oxo-LTB4 [mitochondria] + ATP [mitochondria] + CoA [mitochondria]

4918. (No1) (HMR_1159No1)
   0.000231481 prot_O60488 [extracellular] + pmet_HMR_1159 [endoplasmic reticulum] → 6,7-dihydro-5-oxo-LTB4 [endoplasmic reticulum] + ATP [endoplasmic reticulum] + CoA [endoplasmic reticulum]

4919. (No2) (HMR_1159No2)
   0.000231481 prot_O95573 [extracellular] + pmet_HMR_1159 [endoplasmic reticulum] → 6,7-dihydro-5-oxo-LTB4 [endoplasmic reticulum] + ATP [endoplasmic reticulum] + CoA [endoplasmic reticulum]

4920. (No3) (HMR_1159No3)
   0.000231481 prot_O14975 [extracellular] + pmet_HMR_1159 [endoplasmic reticulum] → 6,7-dihydro-5-oxo-LTB4 [endoplasmic reticulum] + ATP [endoplasmic reticulum] + CoA [endoplasmic reticulum]

4921. (No4) (HMR_1159No4)
   0.000231481 prot_P33121 [extracellular] + pmet_HMR_1159 [endoplasmic reticulum] → 6,7-dihydro-5-oxo-LTB4 [endoplasmic reticulum] + ATP [endoplasmic reticulum] + CoA [endoplasmic reticulum]

4922. (No5) (HMR_1159No5)
   0.000231481 prot_Q9UKU0 [extracellular] + pmet_HMR_1159 [endoplasmic reticulum] → 6,7-dihydro-5-oxo-LTB4 [endoplasmic reticulum] + ATP [endoplasmic reticulum] + CoA [endoplasmic reticulum]

4923. (No6) (HMR_1159No6)
   0.000231481 prot_Q9ULC5 [extracellular] + pmet_HMR_1159 [endoplasmic reticulum] → 6,7-dihydro-5-oxo-LTB4 [endoplasmic reticulum] + ATP [endoplasmic reticulum] + CoA [endoplasmic reticulum]

4924. (No1) (HMR_1160No1)
   0.000231481 prot_O60488 [extracellular] + pmet_HMR_1160 [peroxisome] → 6,7-dihydro-5-oxo-LTB4 [peroxisome] + ATP [peroxisome] + CoA [peroxisome]

4925. (No2) (HMR_1160No2)
   0.000231481 prot_O95573 [extracellular] + pmet_HMR_1160 [peroxisome] → 6,7-dihydro-5-oxo-LTB4 [peroxisome] + ATP [peroxisome] + CoA [peroxisome]

4926. (No3) (HMR_1160No3)
   0.000231481 prot_O14975 [extracellular] + pmet_HMR_1160 [peroxisome] → 6,7-dihydro-5-oxo-LTB4 [peroxisome] + ATP [peroxisome] + CoA [peroxisome]

4927. (No4) (HMR_1160No4)
   0.000231481 prot_P33121 [extracellular] + pmet_HMR_1160 [peroxisome] → 6,7-dihydro-5-oxo-LTB4 [peroxisome] + ATP [peroxisome] + CoA [peroxisome]

4928. (No5) (HMR_1160No5)
   0.000231481 prot_Q9UKU0 [extracellular] + pmet_HMR_1160 [peroxisome] → 6,7-dihydro-5-oxo-LTB4 [peroxisome] + ATP [peroxisome] + CoA [peroxisome]

4929. (No6) (HMR_1160No6)
   0.000231481 prot_Q9ULC5 [extracellular] + pmet_HMR_1160 [peroxisome] → 6,7-dihydro-5-oxo-LTB4 [peroxisome] + ATP [peroxisome] + CoA [peroxisome]

4930. (No1) (HMR_1161No1)
   12.8601 prot_O15254 [extracellular] + pmet_HMR_1161 [mitochondria] → 5-oxo-12(R)-hydroxy-eicosa-(2E,8E,10E,14Z)-tetraenoyl-CoA [mitochondria] + H2O2 [mitochondria]

4931. (No2) (HMR_1161No2)
   12.8601 prot_Q15067 [extracellular] + pmet_HMR_1161 [mitochondria] → 5-oxo-12(R)-hydroxy-eicosa-(2E,8E,10E,14Z)-tetraenoyl-CoA [mitochondria] + H2O2 [mitochondria]

4932. (No1) (HMR_1162No1)
   12.8601 prot_O15254 [extracellular] + pmet_HMR_1162 [peroxisome] → 5-oxo-12(R)-hydroxy-eicosa-(2E,8E,10E,14Z)-tetraenoyl-CoA [peroxisome] + H2O2 [peroxisome]

4933. (No1) (HMR_1164No1)
   5-oxo-12(R)-hydroxy-eicosa-(2E,8E,10E,14Z)-tetraenoyl-CoA [peroxisome] + H2O [peroxisome] + 1.52877e-07 prot_Q08426 [extracellular] → 3(S),12(R)-dihydroxy-5-oxo-eicosa-(8E,10E,14Z)-trienoyl-CoA [peroxisome]
   Genes: EHHADH

4934. (No2) (HMR_1162No2)
   12.8601 prot_Q15067 [extracellular] + pmet_HMR_1162 [peroxisome] → 5-oxo-12(R)-hydroxy-eicosa-(2E,8E,10E,14Z)-tetraenoyl-CoA [peroxisome] + H2O2 [peroxisome]

4935. (No1) (HMR_1163No1)
   2.38368e-06 prot_P40939 [extracellular] + pmet_HMR_1163 [mitochondria] → 3(S),12(R)-dihydroxy-5-oxo-eicosa-(8E,10E,14Z)-trienoyl-CoA [mitochondria]

4936. (No2) (HMR_1163No2)
   4.90167e-08 prot_P30084 [extracellular] + pmet_HMR_1163 [mitochondria] → 3(S),12(R)-dihydroxy-5-oxo-eicosa-(8E,10E,14Z)-trienoyl-CoA [mitochondria]

4937. (No1) (HMR_1165No1)
   1.52877e-07 prot_Q99714 [extracellular] + pmet_HMR_1165 [mitochondria] → 3,5-dioxo-12(R)-hydroxy-eicosa-(8E,10E,14Z)-trienoyl-CoA [mitochondria] + H+ [mitochondria] + NADH [mitochondria]

4938. (No2) (HMR_1165No2)
   2.38368e-06 prot_P40939 [extracellular] + pmet_HMR_1165 [mitochondria] → 3,5-dioxo-12(R)-hydroxy-eicosa-(8E,10E,14Z)-trienoyl-CoA [mitochondria] + H+ [mitochondria] + NADH [mitochondria]

4939. (No3) (HMR_1165No3)
   1.52877e-07 prot_Q16836 [extracellular] + pmet_HMR_1165 [mitochondria] → 3,5-dioxo-12(R)-hydroxy-eicosa-(8E,10E,14Z)-trienoyl-CoA [mitochondria] + H+ [mitochondria] + NADH [mitochondria]

4940. (No1) (HMR_1166No1)
   1.52877e-07 prot_Q08426 [extracellular] + pmet_HMR_1166 [peroxisome] → 3,5-dioxo-12(R)-hydroxy-eicosa-(8E,10E,14Z)-trienoyl-CoA [peroxisome] + H+ [peroxisome] + NADH [peroxisome]

4941. (No2) (HMR_1166No2)
   1.41723e-06 prot_P51659 [extracellular] + pmet_HMR_1166 [peroxisome] → 3,5-dioxo-12(R)-hydroxy-eicosa-(8E,10E,14Z)-trienoyl-CoA [peroxisome] + H+ [peroxisome] + NADH [peroxisome]

4942. (No1) (HMR_1167No1)
   2.38368e-06 prot_P40939 [extracellular] + pmet_HMR_1167 [mitochondria] → 3-oxo-10(R)-hydroxy-octadeca-(6E,8E,12Z)-trienoyl-CoA [mitochondria] + acetyl-CoA [mitochondria]

4943. (No2) (HMR_1167No2)
   1.87688e-05 prot_P55084 [extracellular] + pmet_HMR_1167 [mitochondria] → 3-oxo-10(R)-hydroxy-octadeca-(6E,8E,12Z)-trienoyl-CoA [mitochondria] + acetyl-CoA [mitochondria]

4944. (No3) (HMR_1167No3)
   1.87688e-05 prot_P42765 [extracellular] + pmet_HMR_1167 [mitochondria] → 3-oxo-10(R)-hydroxy-octadeca-(6E,8E,12Z)-trienoyl-CoA [mitochondria] + acetyl-CoA [mitochondria]

4945. (No1) (HMR_1168No1)
   1.87688e-05 prot_P09110 [extracellular] + pmet_HMR_1168 [peroxisome] → 3-oxo-10(R)-hydroxy-octadeca-(6E,8E,12Z)-trienoyl-CoA [peroxisome] + acetyl-CoA [peroxisome]

4946. (No2) (HMR_1168No2)
   1.87688e-05 prot_Q9ULV0 [extracellular] + pmet_HMR_1168 [peroxisome] → 3-oxo-10(R)-hydroxy-octadeca-(6E,8E,12Z)-trienoyl-CoA [peroxisome] + acetyl-CoA [peroxisome]

4947. (No1) (HMR_1170No1)
   8.41751e-07 prot_O00154 [extracellular] + pmet_HMR_1170 [mitochondria] → 3-oxo-10(R)-hydroxy-octadeca-(6E,8E,12Z)-trienoate [mitochondria] + CoA [mitochondria]

4948. (No2) (HMR_1170No2)
   8.41751e-07 prot_P49753 [extracellular] + pmet_HMR_1170 [mitochondria] → 3-oxo-10(R)-hydroxy-octadeca-(6E,8E,12Z)-trienoate [mitochondria] + CoA [mitochondria]

4949. (No3) (HMR_1170No3)
   8.41751e-07 prot_Q86TX2 [extracellular] + pmet_HMR_1170 [mitochondria] → 3-oxo-10(R)-hydroxy-octadeca-(6E,8E,12Z)-trienoate [mitochondria] + CoA [mitochondria]

4950. (No1) (HMR_1171No1)
   8.41751e-07 prot_O00154 [extracellular] + pmet_HMR_1171 [peroxisome] → 3-oxo-10(R)-hydroxy-octadeca-(6E,8E,12Z)-trienoate [peroxisome] + CoA [peroxisome]

4951. (No2) (HMR_1171No2)
   8.41751e-07 prot_P49753 [extracellular] + pmet_HMR_1171 [peroxisome] → 3-oxo-10(R)-hydroxy-octadeca-(6E,8E,12Z)-trienoate [peroxisome] + CoA [peroxisome]

4952. (No3) (HMR_1171No3)
   8.41751e-07 prot_Q86TX2 [extracellular] + pmet_HMR_1171 [peroxisome] → 3-oxo-10(R)-hydroxy-octadeca-(6E,8E,12Z)-trienoate [peroxisome] + CoA [peroxisome]

4953. (No1) (HMR_1190No1)
   1.55183e-06 prot_Q9BTZ2 [extracellular] + pmet_HMR_1190 [cytosol] → 6-trans-12-epi-LTB4 [cytosol] + NADP+ [cytosol]

4954. (No2) (HMR_1190No2)
   1.55183e-06 prot_P16152 [extracellular] + pmet_HMR_1190 [cytosol] → 6-trans-12-epi-LTB4 [cytosol] + NADP+ [cytosol]

4955. (No1) (HMR_1191No1)
   1.55183e-06 prot_Q9BTZ2 [extracellular] + pmet_HMR_1191 [mitochondria] → 6-trans-12-epi-LTB4 [mitochondria] + NADP+ [mitochondria]

4956. (No2) (HMR_1191No2)
   1.55183e-06 prot_P16152 [extracellular] + pmet_HMR_1191 [mitochondria] → 6-trans-12-epi-LTB4 [mitochondria] + NADP+ [mitochondria]

4957. (No1) (HMR_1192No1)
   1.55183e-06 prot_Q9BTZ2 [extracellular] + pmet_HMR_1192 [peroxisome] → 6-trans-12-epi-LTB4 [peroxisome] + NADP+ [peroxisome]

4958. (No2) (HMR_1192No2)
   1.55183e-06 prot_P16152 [extracellular] + pmet_HMR_1192 [peroxisome] → 6-trans-12-epi-LTB4 [peroxisome] + NADP+ [peroxisome]

4959. (No1) (HMR_1193No1)
   2.17865e-05 prot_P10635 [extracellular] + pmet_HMR_1193 [cytosol] → 6,7-dihydro-5-oxo-12-epi-LTB4 [cytosol] + NADP+ [cytosol]

4960. (No2) (HMR_1193No2)
   2.17865e-05 prot_P20815 [extracellular] + pmet_HMR_1193 [cytosol] → 6,7-dihydro-5-oxo-12-epi-LTB4 [cytosol] + NADP+ [cytosol]

4961. (No3) (HMR_1193No3)
   5.31632e-06 prot_P11511 [extracellular] + pmet_HMR_1193 [cytosol] → 6,7-dihydro-5-oxo-12-epi-LTB4 [cytosol] + NADP+ [cytosol]

4962. (No4) (HMR_1193No4)
   2.17865e-05 prot_P04798 [extracellular] + pmet_HMR_1193 [cytosol] → 6,7-dihydro-5-oxo-12-epi-LTB4 [cytosol] + NADP+ [cytosol]

4963. (No5) (HMR_1193No5)
   2.17865e-05 prot_P24462 [extracellular] + pmet_HMR_1193 [cytosol] → 6,7-dihydro-5-oxo-12-epi-LTB4 [cytosol] + NADP+ [cytosol]

4964. (No6) (HMR_1193No6)
   2.17865e-05 prot_Q96SQ9 [extracellular] + pmet_HMR_1193 [cytosol] → 6,7-dihydro-5-oxo-12-epi-LTB4 [cytosol] + NADP+ [cytosol]

4965. (No7) (HMR_1193No7)
   0.000606502 prot_Q9HBI6 [extracellular] + pmet_HMR_1193 [cytosol] → 6,7-dihydro-5-oxo-12-epi-LTB4 [cytosol] + NADP+ [cytosol]

4966. (No8) (HMR_1193No8)
   2.17865e-05 prot_Q9HCS2 [extracellular] + pmet_HMR_1193 [cytosol] → 6,7-dihydro-5-oxo-12-epi-LTB4 [cytosol] + NADP+ [cytosol]

4967. (No1) (HMR_1194No1)
   2.17865e-05 prot_P10635 [extracellular] + pmet_HMR_1194 [mitochondria] → 6,7-dihydro-5-oxo-12-epi-LTB4 [mitochondria] + NADP+ [mitochondria]

4968. (No2) (HMR_1194No2)
   2.17865e-05 prot_P20815 [extracellular] + pmet_HMR_1194 [mitochondria] → 6,7-dihydro-5-oxo-12-epi-LTB4 [mitochondria] + NADP+ [mitochondria]

4969. (No3) (HMR_1194No3)
   5.31632e-06 prot_P11511 [extracellular] + pmet_HMR_1194 [mitochondria] → 6,7-dihydro-5-oxo-12-epi-LTB4 [mitochondria] + NADP+ [mitochondria]

4970. (No4) (HMR_1194No4)
   2.17865e-05 prot_P04798 [extracellular] + pmet_HMR_1194 [mitochondria] → 6,7-dihydro-5-oxo-12-epi-LTB4 [mitochondria] + NADP+ [mitochondria]

4971. (No5) (HMR_1194No5)
   2.17865e-05 prot_P24462 [extracellular] + pmet_HMR_1194 [mitochondria] → 6,7-dihydro-5-oxo-12-epi-LTB4 [mitochondria] + NADP+ [mitochondria]

4972. (No6) (HMR_1194No6)
   2.17865e-05 prot_Q96SQ9 [extracellular] + pmet_HMR_1194 [mitochondria] → 6,7-dihydro-5-oxo-12-epi-LTB4 [mitochondria] + NADP+ [mitochondria]

4973. (No7) (HMR_1194No7)
   0.000606502 prot_Q9HBI6 [extracellular] + pmet_HMR_1194 [mitochondria] → 6,7-dihydro-5-oxo-12-epi-LTB4 [mitochondria] + NADP+ [mitochondria]

4974. (No8) (HMR_1194No8)
   2.17865e-05 prot_Q9HCS2 [extracellular] + pmet_HMR_1194 [mitochondria] → 6,7-dihydro-5-oxo-12-epi-LTB4 [mitochondria] + NADP+ [mitochondria]

4975. (No1) (HMR_1195No1)
   2.17865e-05 prot_P10635 [extracellular] + pmet_HMR_1195 [endoplasmic reticulum] → 6,7-dihydro-5-oxo-12-epi-LTB4 [endoplasmic reticulum] + NADP+ [endoplasmic reticulum]

4976. (No2) (HMR_1195No2)
   2.17865e-05 prot_P20815 [extracellular] + pmet_HMR_1195 [endoplasmic reticulum] → 6,7-dihydro-5-oxo-12-epi-LTB4 [endoplasmic reticulum] + NADP+ [endoplasmic reticulum]

4977. (No3) (HMR_1195No3)
   5.31632e-06 prot_P11511 [extracellular] + pmet_HMR_1195 [endoplasmic reticulum] → 6,7-dihydro-5-oxo-12-epi-LTB4 [endoplasmic reticulum] + NADP+ [endoplasmic reticulum]

4978. (No4) (HMR_1195No4)
   2.17865e-05 prot_P04798 [extracellular] + pmet_HMR_1195 [endoplasmic reticulum] → 6,7-dihydro-5-oxo-12-epi-LTB4 [endoplasmic reticulum] + NADP+ [endoplasmic reticulum]

4979. (No5) (HMR_1195No5)
   2.17865e-05 prot_P24462 [extracellular] + pmet_HMR_1195 [endoplasmic reticulum] → 6,7-dihydro-5-oxo-12-epi-LTB4 [endoplasmic reticulum] + NADP+ [endoplasmic reticulum]

4980. (No6) (HMR_1195No6)
   2.17865e-05 prot_Q96SQ9 [extracellular] + pmet_HMR_1195 [endoplasmic reticulum] → 6,7-dihydro-5-oxo-12-epi-LTB4 [endoplasmic reticulum] + NADP+ [endoplasmic reticulum]

4981. (No7) (HMR_1195No7)
   0.000606502 prot_Q9HBI6 [extracellular] + pmet_HMR_1195 [endoplasmic reticulum] → 6,7-dihydro-5-oxo-12-epi-LTB4 [endoplasmic reticulum] + NADP+ [endoplasmic reticulum]

4982. (No8) (HMR_1195No8)
   2.17865e-05 prot_Q9HCS2 [extracellular] + pmet_HMR_1195 [endoplasmic reticulum] → 6,7-dihydro-5-oxo-12-epi-LTB4 [endoplasmic reticulum] + NADP+ [endoplasmic reticulum]

4983. (No1) (HMR_1196No1)
   2.17865e-05 prot_P10635 [extracellular] + pmet_HMR_1196 [peroxisome] → 6,7-dihydro-5-oxo-12-epi-LTB4 [peroxisome] + NADP+ [peroxisome]

4984. (No2) (HMR_1196No2)
   2.17865e-05 prot_P20815 [extracellular] + pmet_HMR_1196 [peroxisome] → 6,7-dihydro-5-oxo-12-epi-LTB4 [peroxisome] + NADP+ [peroxisome]

4985. (No3) (HMR_1196No3)
   5.31632e-06 prot_P11511 [extracellular] + pmet_HMR_1196 [peroxisome] → 6,7-dihydro-5-oxo-12-epi-LTB4 [peroxisome] + NADP+ [peroxisome]

4986. (No4) (HMR_1196No4)
   2.17865e-05 prot_P04798 [extracellular] + pmet_HMR_1196 [peroxisome] → 6,7-dihydro-5-oxo-12-epi-LTB4 [peroxisome] + NADP+ [peroxisome]

4987. (No5) (HMR_1196No5)
   2.17865e-05 prot_P24462 [extracellular] + pmet_HMR_1196 [peroxisome] → 6,7-dihydro-5-oxo-12-epi-LTB4 [peroxisome] + NADP+ [peroxisome]

4988. (No6) (HMR_1196No6)
   2.17865e-05 prot_Q96SQ9 [extracellular] + pmet_HMR_1196 [peroxisome] → 6,7-dihydro-5-oxo-12-epi-LTB4 [peroxisome] + NADP+ [peroxisome]

4989. (No7) (HMR_1196No7)
   0.000606502 prot_Q9HBI6 [extracellular] + pmet_HMR_1196 [peroxisome] → 6,7-dihydro-5-oxo-12-epi-LTB4 [peroxisome] + NADP+ [peroxisome]

4990. (No8) (HMR_1196No8)
   2.17865e-05 prot_Q9HCS2 [extracellular] + pmet_HMR_1196 [peroxisome] → 6,7-dihydro-5-oxo-12-epi-LTB4 [peroxisome] + NADP+ [peroxisome]

4991. (No1) (HMR_1200No1)
   0.000231481 prot_O60488 [extracellular] + pmet_HMR_1200 [cytosol] → 6,7-dihydro-5-oxo-12-epi-LTB4 [cytosol] + ATP [cytosol] + CoA [cytosol]

4992. (No2) (HMR_1200No2)
   0.000231481 prot_O95573 [extracellular] + pmet_HMR_1200 [cytosol] → 6,7-dihydro-5-oxo-12-epi-LTB4 [cytosol] + ATP [cytosol] + CoA [cytosol]

4993. (No3) (HMR_1200No3)
   0.000231481 prot_O14975 [extracellular] + pmet_HMR_1200 [cytosol] → 6,7-dihydro-5-oxo-12-epi-LTB4 [cytosol] + ATP [cytosol] + CoA [cytosol]

4994. (No4) (HMR_1200No4)
   0.000231481 prot_P33121 [extracellular] + pmet_HMR_1200 [cytosol] → 6,7-dihydro-5-oxo-12-epi-LTB4 [cytosol] + ATP [cytosol] + CoA [cytosol]

4995. (No5) (HMR_1200No5)
   0.000231481 prot_Q9UKU0 [extracellular] + pmet_HMR_1200 [cytosol] → 6,7-dihydro-5-oxo-12-epi-LTB4 [cytosol] + ATP [cytosol] + CoA [cytosol]

4996. (No6) (HMR_1200No6)
   0.000231481 prot_Q9ULC5 [extracellular] + pmet_HMR_1200 [cytosol] → 6,7-dihydro-5-oxo-12-epi-LTB4 [cytosol] + ATP [cytosol] + CoA [cytosol]

4997. (No1) (HMR_1201No1)
   0.000231481 prot_O60488 [extracellular] + pmet_HMR_1201 [mitochondria] → 6,7-dihydro-5-oxo-12-epi-LTB4 [mitochondria] + ATP [mitochondria] + CoA [mitochondria]

4998. (No2) (HMR_1201No2)
   0.000231481 prot_O95573 [extracellular] + pmet_HMR_1201 [mitochondria] → 6,7-dihydro-5-oxo-12-epi-LTB4 [mitochondria] + ATP [mitochondria] + CoA [mitochondria]

4999. (No3) (HMR_1201No3)
   0.000231481 prot_O14975 [extracellular] + pmet_HMR_1201 [mitochondria] → 6,7-dihydro-5-oxo-12-epi-LTB4 [mitochondria] + ATP [mitochondria] + CoA [mitochondria]

5000. (No4) (HMR_1201No4)
   0.000231481 prot_P33121 [extracellular] + pmet_HMR_1201 [mitochondria] → 6,7-dihydro-5-oxo-12-epi-LTB4 [mitochondria] + ATP [mitochondria] + CoA [mitochondria]

5001. (No5) (HMR_1201No5)
   0.000231481 prot_Q9UKU0 [extracellular] + pmet_HMR_1201 [mitochondria] → 6,7-dihydro-5-oxo-12-epi-LTB4 [mitochondria] + ATP [mitochondria] + CoA [mitochondria]

5002. (No6) (HMR_1201No6)
   0.000231481 prot_Q9ULC5 [extracellular] + pmet_HMR_1201 [mitochondria] → 6,7-dihydro-5-oxo-12-epi-LTB4 [mitochondria] + ATP [mitochondria] + CoA [mitochondria]

5003. (No1) (HMR_1202No1)
   0.000231481 prot_O60488 [extracellular] + pmet_HMR_1202 [endoplasmic reticulum] → 6,7-dihydro-5-oxo-12-epi-LTB4 [endoplasmic reticulum] + ATP [endoplasmic reticulum] + CoA [endoplasmic reticulum]

5004. (No2) (HMR_1202No2)
   0.000231481 prot_O95573 [extracellular] + pmet_HMR_1202 [endoplasmic reticulum] → 6,7-dihydro-5-oxo-12-epi-LTB4 [endoplasmic reticulum] + ATP [endoplasmic reticulum] + CoA [endoplasmic reticulum]

5005. (No3) (HMR_1202No3)
   0.000231481 prot_O14975 [extracellular] + pmet_HMR_1202 [endoplasmic reticulum] → 6,7-dihydro-5-oxo-12-epi-LTB4 [endoplasmic reticulum] + ATP [endoplasmic reticulum] + CoA [endoplasmic reticulum]

5006. (No4) (HMR_1202No4)
   0.000231481 prot_P33121 [extracellular] + pmet_HMR_1202 [endoplasmic reticulum] → 6,7-dihydro-5-oxo-12-epi-LTB4 [endoplasmic reticulum] + ATP [endoplasmic reticulum] + CoA [endoplasmic reticulum]

5007. (No5) (HMR_1202No5)
   0.000231481 prot_Q9UKU0 [extracellular] + pmet_HMR_1202 [endoplasmic reticulum] → 6,7-dihydro-5-oxo-12-epi-LTB4 [endoplasmic reticulum] + ATP [endoplasmic reticulum] + CoA [endoplasmic reticulum]

5008. (No6) (HMR_1202No6)
   0.000231481 prot_Q9ULC5 [extracellular] + pmet_HMR_1202 [endoplasmic reticulum] → 6,7-dihydro-5-oxo-12-epi-LTB4 [endoplasmic reticulum] + ATP [endoplasmic reticulum] + CoA [endoplasmic reticulum]

5009. (No1) (HMR_1203No1)
   0.000231481 prot_O60488 [extracellular] + pmet_HMR_1203 [peroxisome] → 6,7-dihydro-5-oxo-12-epi-LTB4 [peroxisome] + ATP [peroxisome] + CoA [peroxisome]

5010. (No2) (HMR_1203No2)
   0.000231481 prot_O95573 [extracellular] + pmet_HMR_1203 [peroxisome] → 6,7-dihydro-5-oxo-12-epi-LTB4 [peroxisome] + ATP [peroxisome] + CoA [peroxisome]

5011. (No3) (HMR_1203No3)
   0.000231481 prot_O14975 [extracellular] + pmet_HMR_1203 [peroxisome] → 6,7-dihydro-5-oxo-12-epi-LTB4 [peroxisome] + ATP [peroxisome] + CoA [peroxisome]

5012. (No4) (HMR_1203No4)
   0.000231481 prot_P33121 [extracellular] + pmet_HMR_1203 [peroxisome] → 6,7-dihydro-5-oxo-12-epi-LTB4 [peroxisome] + ATP [peroxisome] + CoA [peroxisome]

5013. (No5) (HMR_1203No5)
   0.000231481 prot_Q9UKU0 [extracellular] + pmet_HMR_1203 [peroxisome] → 6,7-dihydro-5-oxo-12-epi-LTB4 [peroxisome] + ATP [peroxisome] + CoA [peroxisome]

5014. (No6) (HMR_1203No6)
   0.000231481 prot_Q9ULC5 [extracellular] + pmet_HMR_1203 [peroxisome] → 6,7-dihydro-5-oxo-12-epi-LTB4 [peroxisome] + ATP [peroxisome] + CoA [peroxisome]

5015. (No1) (HMR_1204No1)
   12.8601 prot_O15254 [extracellular] + pmet_HMR_1204 [mitochondria] → 5-oxo-12(S)-hydroxy-eicosa-(2E,8E,10E,14Z)-tetraenoyl-CoA [mitochondria] + H2O2 [mitochondria]

5016. (No2) (HMR_1204No2)
   12.8601 prot_Q15067 [extracellular] + pmet_HMR_1204 [mitochondria] → 5-oxo-12(S)-hydroxy-eicosa-(2E,8E,10E,14Z)-tetraenoyl-CoA [mitochondria] + H2O2 [mitochondria]

5017. (No1) (HMR_1205No1)
   12.8601 prot_O15254 [extracellular] + pmet_HMR_1205 [peroxisome] → 5-oxo-12(S)-hydroxy-eicosa-(2E,8E,10E,14Z)-tetraenoyl-CoA [peroxisome] + H2O2 [peroxisome]

5018. (No1) (HMR_1207No1)
   5-oxo-12(S)-hydroxy-eicosa-(2E,8E,10E,14Z)-tetraenoyl-CoA [peroxisome] + H2O [peroxisome] + 1.52877e-07 prot_Q08426 [extracellular] → 3(S),12(S)-dihydroxy-5-oxo-eicosa-(8E,10E,14Z)-trienoyl-CoA [peroxisome]
   Genes: EHHADH

5019. (No2) (HMR_1205No2)
   12.8601 prot_Q15067 [extracellular] + pmet_HMR_1205 [peroxisome] → 5-oxo-12(S)-hydroxy-eicosa-(2E,8E,10E,14Z)-tetraenoyl-CoA [peroxisome] + H2O2 [peroxisome]

5020. (No1) (HMR_1206No1)
   2.38368e-06 prot_P40939 [extracellular] + pmet_HMR_1206 [mitochondria] → 3(S),12(S)-dihydroxy-5-oxo-eicosa-(8E,10E,14Z)-trienoyl-CoA [mitochondria]

5021. (No2) (HMR_1206No2)
   4.90167e-08 prot_P30084 [extracellular] + pmet_HMR_1206 [mitochondria] → 3(S),12(S)-dihydroxy-5-oxo-eicosa-(8E,10E,14Z)-trienoyl-CoA [mitochondria]

5022. (No1) (HMR_1208No1)
   1.52877e-07 prot_Q99714 [extracellular] + pmet_HMR_1208 [mitochondria] → 3,5-dioxo-12(S)-hydroxy-eicosa-(8E,10E,14Z)-trienoyl-CoA [mitochondria] + H+ [mitochondria] + NADH [mitochondria]

5023. (No2) (HMR_1208No2)
   2.38368e-06 prot_P40939 [extracellular] + pmet_HMR_1208 [mitochondria] → 3,5-dioxo-12(S)-hydroxy-eicosa-(8E,10E,14Z)-trienoyl-CoA [mitochondria] + H+ [mitochondria] + NADH [mitochondria]

5024. (No3) (HMR_1208No3)
   1.52877e-07 prot_Q16836 [extracellular] + pmet_HMR_1208 [mitochondria] → 3,5-dioxo-12(S)-hydroxy-eicosa-(8E,10E,14Z)-trienoyl-CoA [mitochondria] + H+ [mitochondria] + NADH [mitochondria]

5025. (No1) (HMR_1209No1)
   1.52877e-07 prot_Q08426 [extracellular] + pmet_HMR_1209 [peroxisome] → 3,5-dioxo-12(S)-hydroxy-eicosa-(8E,10E,14Z)-trienoyl-CoA [peroxisome] + H+ [peroxisome] + NADH [peroxisome]

5026. (No2) (HMR_1209No2)
   1.41723e-06 prot_P51659 [extracellular] + pmet_HMR_1209 [peroxisome] → 3,5-dioxo-12(S)-hydroxy-eicosa-(8E,10E,14Z)-trienoyl-CoA [peroxisome] + H+ [peroxisome] + NADH [peroxisome]

5027. (No1) (HMR_1210No1)
   2.38368e-06 prot_P40939 [extracellular] + pmet_HMR_1210 [mitochondria] → 3-oxo-10(S)-hydroxy-octadeca-(6E,8E,12Z)-trienoyl-CoA [mitochondria] + acetyl-CoA [mitochondria]

5028. (No2) (HMR_1210No2)
   1.87688e-05 prot_P55084 [extracellular] + pmet_HMR_1210 [mitochondria] → 3-oxo-10(S)-hydroxy-octadeca-(6E,8E,12Z)-trienoyl-CoA [mitochondria] + acetyl-CoA [mitochondria]

5029. (No3) (HMR_1210No3)
   1.87688e-05 prot_P42765 [extracellular] + pmet_HMR_1210 [mitochondria] → 3-oxo-10(S)-hydroxy-octadeca-(6E,8E,12Z)-trienoyl-CoA [mitochondria] + acetyl-CoA [mitochondria]

5030. (No1) (HMR_1211No1)
   1.87688e-05 prot_P09110 [extracellular] + pmet_HMR_1211 [peroxisome] → 3-oxo-10(S)-hydroxy-octadeca-(6E,8E,12Z)-trienoyl-CoA [peroxisome] + acetyl-CoA [peroxisome]

5031. (No2) (HMR_1211No2)
   1.87688e-05 prot_Q9ULV0 [extracellular] + pmet_HMR_1211 [peroxisome] → 3-oxo-10(S)-hydroxy-octadeca-(6E,8E,12Z)-trienoyl-CoA [peroxisome] + acetyl-CoA [peroxisome]

5032. (No1) (HMR_1212No1)
   8.41751e-07 prot_O00154 [extracellular] + pmet_HMR_1212 [mitochondria] → 3-oxo-10(S)-hydroxy-octadeca-(6E,8E,12Z)-trienoate [mitochondria] + CoA [mitochondria]

5033. (No2) (HMR_1212No2)
   8.41751e-07 prot_P49753 [extracellular] + pmet_HMR_1212 [mitochondria] → 3-oxo-10(S)-hydroxy-octadeca-(6E,8E,12Z)-trienoate [mitochondria] + CoA [mitochondria]

5034. (No3) (HMR_1212No3)
   8.41751e-07 prot_Q86TX2 [extracellular] + pmet_HMR_1212 [mitochondria] → 3-oxo-10(S)-hydroxy-octadeca-(6E,8E,12Z)-trienoate [mitochondria] + CoA [mitochondria]

5035. (No1) (HMR_1213No1)
   8.41751e-07 prot_O00154 [extracellular] + pmet_HMR_1213 [peroxisome] → 3-oxo-10(S)-hydroxy-octadeca-(6E,8E,12Z)-trienoate [peroxisome] + CoA [peroxisome]

5036. (No2) (HMR_1213No2)
   8.41751e-07 prot_P49753 [extracellular] + pmet_HMR_1213 [peroxisome] → 3-oxo-10(S)-hydroxy-octadeca-(6E,8E,12Z)-trienoate [peroxisome] + CoA [peroxisome]

5037. (No3) (HMR_1213No3)
   8.41751e-07 prot_Q86TX2 [extracellular] + pmet_HMR_1213 [peroxisome] → 3-oxo-10(S)-hydroxy-octadeca-(6E,8E,12Z)-trienoate [peroxisome] + CoA [peroxisome]

5038. (No1) (HMR_1228No1)
   3.7037e-06 prot_Q14914 [extracellular] + pmet_HMR_1228 [cytosol] → 10,11-dihydro-12-oxo-LTB4 [cytosol] + NAD+ [cytosol]

5039. (No2) (HMR_1228No2)
   4.78927e-05 prot_Q53GQ0 [extracellular] + pmet_HMR_1228 [cytosol] → 10,11-dihydro-12-oxo-LTB4 [cytosol] + NAD+ [cytosol]

5040. (No1) (HMR_1229No1)
   3.7037e-06 prot_Q14914 [extracellular] + pmet_HMR_1229 [mitochondria] → 10,11-dihydro-12-oxo-LTB4 [mitochondria] + NAD+ [mitochondria]

5041. (No2) (HMR_1229No2)
   4.78927e-05 prot_Q53GQ0 [extracellular] + pmet_HMR_1229 [mitochondria] → 10,11-dihydro-12-oxo-LTB4 [mitochondria] + NAD+ [mitochondria]

5042. (No1) (HMR_1230No1)
   3.7037e-06 prot_Q14914 [extracellular] + pmet_HMR_1230 [peroxisome] → 10,11-dihydro-12-oxo-LTB4 [peroxisome] + NAD+ [peroxisome]

5043. (No2) (HMR_1230No2)
   4.78927e-05 prot_Q53GQ0 [extracellular] + pmet_HMR_1230 [peroxisome] → 10,11-dihydro-12-oxo-LTB4 [peroxisome] + NAD+ [peroxisome]

5044. (No1) (HMR_1231No1)
   1.55183e-06 prot_Q9BTZ2 [extracellular] + pmet_HMR_1231 [cytosol] → 10,11-dihydro-LTB4 [cytosol] + NADP+ [cytosol]

5045. (No2) (HMR_1231No2)
   1.55183e-06 prot_P16152 [extracellular] + pmet_HMR_1231 [cytosol] → 10,11-dihydro-LTB4 [cytosol] + NADP+ [cytosol]

5046. (No1) (HMR_1232No1)
   1.55183e-06 prot_Q9BTZ2 [extracellular] + pmet_HMR_1232 [mitochondria] → 10,11-dihydro-LTB4 [mitochondria] + NADP+ [mitochondria]

5047. (No2) (HMR_1232No2)
   1.55183e-06 prot_P16152 [extracellular] + pmet_HMR_1232 [mitochondria] → 10,11-dihydro-LTB4 [mitochondria] + NADP+ [mitochondria]

5048. (No1) (HMR_1233No1)
   1.55183e-06 prot_Q9BTZ2 [extracellular] + pmet_HMR_1233 [peroxisome] → 10,11-dihydro-LTB4 [peroxisome] + NADP+ [peroxisome]

5049. (No2) (HMR_1233No2)
   1.55183e-06 prot_P16152 [extracellular] + pmet_HMR_1233 [peroxisome] → 10,11-dihydro-LTB4 [peroxisome] + NADP+ [peroxisome]

5050. (No1) (HMR_1234No1)
   0.000606502 prot_Q9HBI6 [extracellular] + pmet_HMR_1234 [cytosol] → 20-OH-10,11-dihydro-LTB4 [cytosol] + H2O [cytosol] + NADP+ [cytosol]

5051. (No2) (HMR_1234No2)
   0.000606502 prot_P78329 [extracellular] + pmet_HMR_1234 [cytosol] → 20-OH-10,11-dihydro-LTB4 [cytosol] + H2O [cytosol] + NADP+ [cytosol]

5052. (No3) (HMR_1234No3)
   9.10747e-06 prot_Q08477 [extracellular] + pmet_HMR_1234 [cytosol] → 20-OH-10,11-dihydro-LTB4 [cytosol] + H2O [cytosol] + NADP+ [cytosol]

5053. (No1) (HMR_1235No1)
   0.000606502 prot_Q9HBI6 [extracellular] + pmet_HMR_1235 [endoplasmic reticulum] → 20-OH-10,11-dihydro-LTB4 [endoplasmic reticulum] + H2O [endoplasmic reticulum] + NADP+ [endoplasmic reticulum]

5054. (No2) (HMR_1235No2)
   0.000606502 prot_P78329 [extracellular] + pmet_HMR_1235 [endoplasmic reticulum] → 20-OH-10,11-dihydro-LTB4 [endoplasmic reticulum] + H2O [endoplasmic reticulum] + NADP+ [endoplasmic reticulum]

5055. (No3) (HMR_1235No3)
   9.10747e-06 prot_Q08477 [extracellular] + pmet_HMR_1235 [endoplasmic reticulum] → 20-OH-10,11-dihydro-LTB4 [endoplasmic reticulum] + H2O [endoplasmic reticulum] + NADP+ [endoplasmic reticulum]

5056. (No1) (HMR_1236No1)
   0.000606502 prot_Q9HBI6 [extracellular] + pmet_HMR_1236 [cytosol] → 10,11-dihydro-20-dihydroxy-LTB4 [cytosol] + H2O [cytosol] + NADP+ [cytosol]

5057. (No2) (HMR_1236No2)
   0.000606502 prot_P78329 [extracellular] + pmet_HMR_1236 [cytosol] → 10,11-dihydro-20-dihydroxy-LTB4 [cytosol] + H2O [cytosol] + NADP+ [cytosol]

5058. (No3) (HMR_1236No3)
   9.10747e-06 prot_Q08477 [extracellular] + pmet_HMR_1236 [cytosol] → 10,11-dihydro-20-dihydroxy-LTB4 [cytosol] + H2O [cytosol] + NADP+ [cytosol]

5059. (No1) (HMR_1237No1)
   0.000606502 prot_Q9HBI6 [extracellular] + pmet_HMR_1237 [endoplasmic reticulum] → 10,11-dihydro-20-dihydroxy-LTB4 [endoplasmic reticulum] + H2O [endoplasmic reticulum] + NADP+ [endoplasmic reticulum]

5060. (No2) (HMR_1237No2)
   0.000606502 prot_P78329 [extracellular] + pmet_HMR_1237 [endoplasmic reticulum] → 10,11-dihydro-20-dihydroxy-LTB4 [endoplasmic reticulum] + H2O [endoplasmic reticulum] + NADP+ [endoplasmic reticulum]

5061. (No3) (HMR_1237No3)
   9.10747e-06 prot_Q08477 [extracellular] + pmet_HMR_1237 [endoplasmic reticulum] → 10,11-dihydro-20-dihydroxy-LTB4 [endoplasmic reticulum] + H2O [endoplasmic reticulum] + NADP+ [endoplasmic reticulum]

5062. (No1) (HMR_1238No1)
   0.000606502 prot_Q9HBI6 [extracellular] + pmet_HMR_1238 [cytosol] → 10,11-dihydro-20-trihydroxy-LTB4 [cytosol] + H2O [cytosol] + NADP+ [cytosol]

5063. (No2) (HMR_1238No2)
   0.000606502 prot_P78329 [extracellular] + pmet_HMR_1238 [cytosol] → 10,11-dihydro-20-trihydroxy-LTB4 [cytosol] + H2O [cytosol] + NADP+ [cytosol]

5064. (No3) (HMR_1238No3)
   9.10747e-06 prot_Q08477 [extracellular] + pmet_HMR_1238 [cytosol] → 10,11-dihydro-20-trihydroxy-LTB4 [cytosol] + H2O [cytosol] + NADP+ [cytosol]

5065. (No1) (HMR_1239No1)
   0.000606502 prot_Q9HBI6 [extracellular] + pmet_HMR_1239 [endoplasmic reticulum] → 10,11-dihydro-20-trihydroxy-LTB4 [endoplasmic reticulum] + H2O [endoplasmic reticulum] + NADP+ [endoplasmic reticulum]

5066. (No2) (HMR_1239No2)
   0.000606502 prot_P78329 [extracellular] + pmet_HMR_1239 [endoplasmic reticulum] → 10,11-dihydro-20-trihydroxy-LTB4 [endoplasmic reticulum] + H2O [endoplasmic reticulum] + NADP+ [endoplasmic reticulum]

5067. (No3) (HMR_1239No3)
   9.10747e-06 prot_Q08477 [extracellular] + pmet_HMR_1239 [endoplasmic reticulum] → 10,11-dihydro-20-trihydroxy-LTB4 [endoplasmic reticulum] + H2O [endoplasmic reticulum] + NADP+ [endoplasmic reticulum]

5068. (No1) (HMR_1244No1)
   1.14312e-06 prot_Q9BTZ2 [extracellular] + pmet_HMR_1244 [cytosol] → 20-COOH-LTB4 [cytosol] + H+ [cytosol] + NADPH [cytosol]

5069. (No2) (HMR_1244No2)
   1.14312e-06 prot_P16152 [extracellular] + pmet_HMR_1244 [cytosol] → 20-COOH-LTB4 [cytosol] + H+ [cytosol] + NADPH [cytosol]

5070. (No1) (HMR_1245No1)
   1.14312e-06 prot_Q9BTZ2 [extracellular] + pmet_HMR_1245 [mitochondria] → 20-COOH-LTB4 [mitochondria] + H+ [mitochondria] + NADPH [mitochondria]

5071. (No2) (HMR_1245No2)
   1.14312e-06 prot_P16152 [extracellular] + pmet_HMR_1245 [mitochondria] → 20-COOH-LTB4 [mitochondria] + H+ [mitochondria] + NADPH [mitochondria]

5072. (No1) (HMR_1246No1)
   1.14312e-06 prot_Q9BTZ2 [extracellular] + pmet_HMR_1246 [peroxisome] → 20-COOH-LTB4 [peroxisome] + H+ [peroxisome] + NADPH [peroxisome]

5073. (No2) (HMR_1246No2)
   1.14312e-06 prot_P16152 [extracellular] + pmet_HMR_1246 [peroxisome] → 20-COOH-LTB4 [peroxisome] + H+ [peroxisome] + NADPH [peroxisome]

5074. (No1) (HMR_1248No1)
   0.00957854 prot_O60488 [extracellular] + pmet_HMR_1248 [cytosol] → 20-CoA-20-oxo-LTB4 [cytosol] + AMP [cytosol] + PPi [cytosol]

5075. (No2) (HMR_1248No2)
   0.00957854 prot_O95573 [extracellular] + pmet_HMR_1248 [cytosol] → 20-CoA-20-oxo-LTB4 [cytosol] + AMP [cytosol] + PPi [cytosol]

5076. (No3) (HMR_1248No3)
   0.00957854 prot_O14975 [extracellular] + pmet_HMR_1248 [cytosol] → 20-CoA-20-oxo-LTB4 [cytosol] + AMP [cytosol] + PPi [cytosol]

5077. (No4) (HMR_1248No4)
   0.00957854 prot_P33121 [extracellular] + pmet_HMR_1248 [cytosol] → 20-CoA-20-oxo-LTB4 [cytosol] + AMP [cytosol] + PPi [cytosol]

5078. (No5) (HMR_1248No5)
   0.00957854 prot_Q9UKU0 [extracellular] + pmet_HMR_1248 [cytosol] → 20-CoA-20-oxo-LTB4 [cytosol] + AMP [cytosol] + PPi [cytosol]

5079. (No6) (HMR_1248No6)
   0.00957854 prot_Q9ULC5 [extracellular] + pmet_HMR_1248 [cytosol] → 20-CoA-20-oxo-LTB4 [cytosol] + AMP [cytosol] + PPi [cytosol]

5080. (No1) (HMR_1249No1)
   0.00957854 prot_O60488 [extracellular] + pmet_HMR_1249 [mitochondria] → 20-CoA-20-oxo-LTB4 [mitochondria] + AMP [mitochondria] + PPi [mitochondria]

5081. (No2) (HMR_1249No2)
   0.00957854 prot_O95573 [extracellular] + pmet_HMR_1249 [mitochondria] → 20-CoA-20-oxo-LTB4 [mitochondria] + AMP [mitochondria] + PPi [mitochondria]

5082. (No3) (HMR_1249No3)
   0.00957854 prot_O14975 [extracellular] + pmet_HMR_1249 [mitochondria] → 20-CoA-20-oxo-LTB4 [mitochondria] + AMP [mitochondria] + PPi [mitochondria]

5083. (No4) (HMR_1249No4)
   0.00957854 prot_P33121 [extracellular] + pmet_HMR_1249 [mitochondria] → 20-CoA-20-oxo-LTB4 [mitochondria] + AMP [mitochondria] + PPi [mitochondria]